One subsystem of Gut microbiome atlas model msp_0229, a genome-scale metabolic model of Prevotella sp. 885 (metagenomic species pangenome msp_0229): 14 reactions.
The model file names no subsystems; reactions are grouped by the subsystem or pathway that their identifiers have in BiGG, VMH, KEGG or MetaCyc, so a group may be only a fragment of its pathway.

- 2-Oxoglutarate + L-2-Aminoadipate <-> L-Glutamate + 2-Oxoadipate in the cytosol. L-2-Aminoadipate:2-oxoglutarate aminotransferase (EC 2.6.1.39), no gene assigned.
- 2-Oxoglutarate + N-acetyl-LL-2,6-diaminopimelate <-> L-Glutamate + L-2-Acetamido-6-oxopimelate in the cytosol. Acetyl-L,L-diaminopimelate aminotransferase (EC 2.6.1.-), no gene assigned.
- H2O + Acetyl-CoA + tetrahydrodipicolinate <-> CoA + L-2-Acetamido-6-oxopimelate in the cytosol. Acetyl-CoA:L-2,3,4,5-tetrahydrodipicolinate N2-acetyltransferase (EC 2.3.1.89), no gene assigned.
- H2O + N-acetyl-LL-2,6-diaminopimelate -> Acetate + LL-2,6-Diaminopimelate in the cytosol. N6-Acetyl-LL-2,6-diaminoheptanedioate amidohydrolase (EC 3.5.1.47), no gene assigned.
- H2O + N-Succinyl-L-2,6-diaminopimelate <-> Succinate + LL-2,6-Diaminopimelate in the cytosol. N-Succinyl-LL-2,6-diaminoheptanedioate amidohydrolase (EC 3.5.1.18), no gene assigned.
- LL-2,6-Diaminopimelate <-> meso-2,6-Diaminopimelate in the cytosol. LL-2,6-Diaminoheptanedioate 2-epimerase (EC 5.1.1.7), no gene assigned.
- H+ + meso-2,6-Diaminopimelate -> CO2 + L-Lysine in the cytosol. meso-2,6-Diaminoheptanedioate carboxy-lyase (EC 4.1.1.20), no gene assigned.
- NADH + 2-Oxoglutarate + L-Lysine + H+ -> H2O + NAD + Saccharopine in the cytosol. N6-(L-1,3-Dicarboxypropyl)-L-lysine:NAD+ oxidoreductase (EC 1.5.1.7), no gene assigned.
- H2O + NADP + meso-2,6-Diaminopimelate <-> NADPH + NH3 + H+ + L-2-Amino-6-oxopimelate in the cytosol. meso-2,6-diaminoheptanedioate:NADP+ oxidoreductase (deaminating) (EC 1.4.1.16), no gene assigned.
- ATP + meso-2,6-Diaminopimelate + UDP-N-acetylmuramoyl-L-alanyl-D-glutamate -> ADP + Phosphate + H+ + UDP-N-acetylmuramoyl-L-alanyl-D-gamma-glutamyl-meso-2-6-diaminopimelate in the cytosol. UDP-N-acetylmuramoyl-L-alanyl-D-glutamate:meso-2,6- (EC 6.3.2.13), no gene assigned.
- ATP + Ala-Ala + UDP-N-acetylmuramoyl-L-alanyl-D-gamma-glutamyl-meso-2-6-diaminopimelate -> ADP + Phosphate + H+ + UDP-N-acetylmuramoyl-L-alanyl-D-glutamyl-6-carboxy-L-lysyl-D-alanyl- D-alanine in the cytosol. UDP-N-acetylmuramoyl-L-alanyl-D-glutamyl-meso-2,6- (EC 6.3.2.10, 6.3.2.15), no gene assigned.
- 2-Oxoglutarate + LL-2,6-Diaminopimelate -> H2O + L-Glutamate + H+ + tetrahydrodipicolinate in the cytosol. LL-2,6-diaminoheptanedioate:2-oxoglutarate aminotransferase (EC 2.6.1.83), no gene assigned.
- NAD + tetrahydrodipicolinate <-> NADH + H+ + Dihydrodipicolinate in the cytosol. 2,3,4,5-Tetrahydrodipicolinate:NAD+ oxidoreductase (EC 1.3.1.26), no gene assigned.
- NADP + tetrahydrodipicolinate <-> NADPH + H+ + Dihydrodipicolinate in the cytosol. 2,3,4,5-Tetrahydrodipicolinate:NADP+ oxidoreductase (EC 1.3.1.26), no gene assigned.

Subsystem: Lysine biosynthesis